One subsystem of iMM904SL (BioSystemsUM/MEWpy), a genome-scale metabolic model of Saccharomyces cerevisiae S288C: 3 reactions and 5 genes.
The model file names no subsystems; reactions are grouped by the subsystem or pathway that their identifiers have in BiGG, VMH, KEGG or MetaCyc, so a group may be only a fragment of its pathway.

reaction | equation | compartment | EC | gene rule | PMID
Phosphoglucosamine mutase | D Glucosamine 1 phosphate <=> D Glucosamine 6 phosphate | cytoplasm | 5.4.2.10 | PCM1 [YEL058W] | -
Glutamine-fructose-6-phosphate transaminase | D Fructose 6 phosphate + L Glutamine => D Glucosamine 6 phosphate + L Glutamate | cytoplasm | 2.6.1.16 | (YMR085W or GFA1 [YKL104C]) or YMR084W | -
Myo-inositol 1-phosphatase | 1D myo Inositol 1 phosphate + H2O => Phosphate + myo Inositol | cytoplasm | 3.1.3.25 | INM1 [YHR046C] | -

Subsystem: Cell Envelope Biosynthesis